One subsystem of AGORA2 Streptococcus sanguinis VMC66, a genome-scale metabolic model of Streptococcus sanguinis VMC66, version 2.01: 7 reactions and 8 genes.

1. Ferrochelatase, Cytosol
   Fe2+ + Protoporphyrin => 2 proton + Protoheme  (cytosol)
   Genes: HMPREF9398_RS05505

2. glutamate-1-semialdehyde aminotransferase, EC 5.4.3.8
   L-Glutamate 1-semialdehyde <=> 5-Amino-4-oxopentanoate  (cytosol)
   Genes: HMPREF9398_RS01720

3. Porphobilinogen Synthase, EC 4.2.1.24
   2 5-Amino-4-oxopentanoate => 2 Water + proton + Porphobilinogen  (cytosol)
   Genes: HMPREF9398_RS01715

4. Hydroxymethylbilane Synthase, EC 2.5.1.61, 4.3.1.8
   Water + 4 Porphobilinogen => Hydroxymethylbilane + 4 Ammonium  (cytosol)
   Genes: HMPREF9398_RS01705

5. Uroporphyrinogen-Iii Synthase, EC 4.2.1.75
   Hydroxymethylbilane => Water + Uroporphyrinogen III  (cytosol)
   Genes: WP_002896438.1 or HMPREF9398_RS01710 or HMPREF9398_RS01650

6. Uroporphyrinogen Decarboxylase (Uroporphyrinogen Iii), EC 4.1.1.37
   4 proton + Uroporphyrinogen III => 4 Carbon dioxide + Coproporphyrinogen III  (cytosol)

7. Coproporphyrinogen Oxidase (O2 Required), EC 1.3.3.3
   Coproporphyrinogen III + 2 proton + O2 => 2 Carbon dioxide + 2 Water + Protoporphyrinogen IX  (cytosol)
   Genes: HMPREF9398_RS04390

Subsystem: Heme synthesis